One subsystem of AGORA2 Pseudomonas aeruginosa PABL056, a genome-scale metabolic model of Pseudomonas aeruginosa PABL056, version 2.01: 41 reactions and 47 genes.
Reactions are grouped by the subsystem they have in other AGORA2 strains.

1. dTDP-4-amino-4,6-dideoxy-D-glucose ammonia-lyase(dTDP-3-oxo-4,6-dideoxy-D-glucose-forming)
   dTDP-4-amino-4,6-dideoxy-D-galactose ⇌ dTDP-3-oxo-4,6-dideoxy-D-glucose + Ammonium  (cytoplasm)
   Genes: B476_RS0125660 or B476_RS0102665 or WP_019485978.1 or WP_014603519.1

2. R07384
   CMP + 2 proton + Plasmenylethanolamine ⇌ 1-Alkenyl-2-acylglycerol + CDP-ethanolamine(1-)  (cytoplasm)
   Genes: B476_RS0122530 or WP_003094129.1

3. Plasmenylethanolamine ethanolamine phosphohydrolase
   Water + Plasmenylethanolamine ⇌ 1-Alkenyl-2-acylglycerol + O-phosphonatoethanaminium(1-)  (cytoplasm)
   Genes: B476_RS0135710 or B476_RS0120935

4. Ethanolamine ammonia-lyase, EC 4.3.1.7
   Ethanolamine → Acetaldehyde + Ammonium  (cytoplasm)
   Genes: B476_RS0117105 or B476_RS0117100 or WP_003110520.1 or B476_RS0119365 or B476_RS0103215 or WP_019484498.1 or WP_003090442.1 or WP_019484497.1

5. Ethanolamine phosphorylase, EC 4.99.1.-
   Ethanolamine + hydrogenphosphate → (2-Aminoethyl)phosphonate + Hydrogen peroxide  (cytoplasm)
   Genes: B476_RS0119455 or WP_019485634.1

6. glucosamine-1-phosphate N-acetyltransferase, EC 2.3.1.157
   Acetyl-CoA + D-Glucosamine 1-phosphate → N-Acetyl-D-glucosamine 1-phosphate + Coenzyme A + proton  (cytoplasm)
   Genes: 1214916.3.2423_5_4.peg

7. glutamine synthetase (uaaAgld), EC 6.3.1.2
   ATP + Ammonium + Undecaprenyl-diphospho-N-acetylmuramoyl-(N-acetylglucosamine)-L-alanyl-D-glutamyl-L-lysyl-D-alanyl-D-alanine → ADP + proton + hydrogenphosphate + Undecaprenyl-diphospho-N-acetylmuramoyl-(N-acetylglucosamine)-L-alanyl-D-glutaminyl-L-lysyl-D-alanyl-D-alanine  (cytoplasm)
   Genes: B476_RS0110085

8. Hexadecanoyl(palmitoyl)-glycerol-3-phosphate O-acyltransferase
   Glycerol 3-phosphate + fa6coa,Iso-C16:0 CoA Isohexadecanoyl-CoA ⇌ 1-hexadecanoyl-sn-glycerol 3-phosphate + Coenzyme A  (cytoplasm)
   Genes: B476_RS0103975 or WP_003085061.1 or (B476_RS0131355 and B476_RS0116860)

9. phosphoglucosamine mutase, EC 5.4.2.10
   D-Glucosamine 1-phosphate ⇌ D-Glucosamine 6-phosphate  (cytoplasm)
   Genes: 1214916.3.5935_3.peg

10. Stearoyl-glycerol-3-phosphate O-acyltransferase
   Glycerol 3-phosphate + Stearoyl-CoA (n-C18:0CoA) → 1-octadecanoyl-sn-glycerol 3-phosphate + Coenzyme A  (cytoplasm)
   Genes: WP_003085061.1 or B476_RS0103975 or (B476_RS0116860 and B476_RS0131355)

11. Tetradecanoyl-CoA(myristoyl)-glycerol-3-phosphate O-acyltransferase
   Glycerol 3-phosphate + Tetradecanoyl-CoA (n-C14:0CoA) ⇌ 1-tetradecanoyl-sn-glycerol 3-phosphate + Coenzyme A  (cytoplasm)
   Genes: WP_003085061.1 or B476_RS0103975 or (B476_RS0131355 and B476_RS0116860)

12. DTDP-4-Dehydrorhamnose 3, 5-Epimerase, EC 5.1.3.13
   dTDP-4-dehydro-6-deoxy-alpha-D-glucose(2-) → dTDP-4-dehydro-6-deoxy-L-mannose(2-)  (cytoplasm)
   Genes: B476_RS0121860 or WP_009314461.1

13. myristoyl-lipoteichoic acid synthesis (n=24), linked, N-acetylglucosamine substituted, EC 2.7.8.-
   Myristoyllipoteichoic acid (n=24), linked, unsubstituted + 24 UDP-N-acetyl-alpha-D-glucosamine(2-) ⇌ 24 proton + Myristoyllipoteichoic acid (n=24), linked, N-acetyl-D-glucosamine + 24 UDP  (cytoplasm)
   Genes: B476_RS0125725 or B476_RS0108725

14. palmitoyl-lipoteichoic acid synthesis (n=24), linked, N-acetylglucosamine substituted, EC 2.7.8.-
   Palmitoyllipoteichoic acid (n=24), linked, unsubstituted + 24 UDP-N-acetyl-alpha-D-glucosamine(2-) ⇌ 24 proton + Palmitoyllipoteichoic acid (n=24), linked, N-acetyl-D-glucosamine + 24 UDP  (cytoplasm)
   Genes: B476_RS0125725 or B476_RS0108725

15. stearoyl-lipoteichoic acid synthesis (n=24), linked, N-acetylglucosamine substituted, EC 2.7.8.-
   Stearoyllipoteichoic acid (n=24), linked, unsubstituted + 24 UDP-N-acetyl-alpha-D-glucosamine(2-) ⇌ 24 proton + Stearoyllipoteichoic acid (n=24), linked, N-acetyl-D-glucosamine + 24 UDP  (cytoplasm)
   Genes: B476_RS0125725 or B476_RS0108725

16. anteisopentadecanoyl-lipoteichoic acid synthesis (n=24), linked, N-acetylglucosamine substituted, EC 2.7.8.-
   Anteisopentadecanoyllipoteichoic acid (n=24), linked, unsubstituted + 24 UDP-N-acetyl-alpha-D-glucosamine(2-) ⇌ Anteisopentadecanoyllipoteichoic acid (n=24), linked, N-acetyl-D-glucosamine + 24 proton + 24 UDP  (cytoplasm)
   Genes: B476_RS0108725 or B476_RS0125725

17. anteisoheptadecanoyl-lipoteichoic acid synthesis (n=24), linked, N-acetylglucosamine substituted, EC 2.7.8.-
   Anteisoheptadecanoyllipoteichoic acid (n=24), linked, unsubstituted + 24 UDP-N-acetyl-alpha-D-glucosamine(2-) ⇌ Anteisoheptadecanoyllipoteichoic acid (n=24), linked, N-acetyl-D-glucosamine + 24 proton + 24 UDP  (cytoplasm)
   Genes: B476_RS0125725 or B476_RS0108725

18. isotetradecanoyl-lipoteichoic acid synthesis (n=24), linked, N-acetylglucosamine substituted, EC 2.7.8.-
   Isotetradecanoyllipoteichoic acid (n=24), linked, unsubstituted + 24 UDP-N-acetyl-alpha-D-glucosamine(2-) ⇌ 24 proton + Isotetradecanoyllipoteichoic acid (n=24), linked, N-acetyl-D-glucosamine + 24 UDP  (cytoplasm)
   Genes: B476_RS0125725 or B476_RS0108725

19. isopentadecanoyl-lipoteichoic acid synthesis (n=24), linked, N-acetylglucosamine substituted, EC 2.7.8.-
   Isopentadecanoyllipoteichoic acid (n=24), linked, unsubstituted + 24 UDP-N-acetyl-alpha-D-glucosamine(2-) ⇌ 24 proton + Isopentadecanoyllipoteichoic acid (n=24), linked, N-acetyl-D-glucosamine + 24 UDP  (cytoplasm)
   Genes: B476_RS0125725 or B476_RS0108725

20. isohexadecanoyl-lipoteichoic acid synthesis (n=24), linked, N-acetylglucosamine substituted, EC 2.7.8.-
   Isohexadecanoyllipoteichoic acid (n=24), linked, unsubstituted + 24 UDP-N-acetyl-alpha-D-glucosamine(2-) ⇌ 24 proton + Isohexadecanoyllipoteichoic acid (n=24), linked, N-acetyl-D-glucosamine + 24 UDP  (cytoplasm)
   Genes: B476_RS0108725 or B476_RS0125725

21. isoheptadecanoyl-lipoteichoic acid synthesis (n=24), linked, N-acetylglucosamine substituted, EC 2.7.8.-
   Isoheptadecanoyllipoteichoic acid (n=24), linked, unsubstituted + 24 UDP-N-acetyl-alpha-D-glucosamine(2-) ⇌ 24 proton + Isoheptadecanoyllipoteichoic acid (n=24), linked, N-acetyl-D-glucosamine + 24 UDP  (cytoplasm)
   Genes: B476_RS0125725 or B476_RS0108725

22. Teichoic acid D-alanine substituted export
   Peptidoglycan polymer (n-1 subunits) + Prenol-45n teichoic acid-alanine substituted ⇌ glycerol teichoic acid (n=45), linked, D-ala substituted + Undecaprenyl phosphate  (cytoplasm)
   Genes: B476_RS0102945 and unknown gene

23. UDP-N-acetylglucosamine:undecaprenylphosphate N-acetylglucosamine -1-phosphate transferase, EC 2.7.8.33
   UDP-N-acetyl-alpha-D-glucosamine(2-) + Undecaprenyl phosphate → UMP + Undecaprenyl diphospho N-acetyl-glucosamine  (cytoplasm)
   Genes: B476_RS0108725 or B476_RS0125725

24. phospho-N-acetylmuramoyl-pentapeptide-transferase (gamma-glutamate), EC 2.7.8.13
   UDP-N-acetylmuramoyl-L-alanyl-gamma-D-glutamyl-L-lysyl-D-alanyl-D-alanine + Undecaprenyl phosphate → Undecaprenyl-diphospho-N-acetylmuramoyl-L-alanyl-gamma-D-glutamyl-L-lysyl-D-alanyl-D-alanine + UMP  (cytoplasm)
   Genes: B476_RS0122530 or WP_003094129.1

25. UDP-N-acetylglucosamine-N-acetylmuramyl-(pentapeptide)pyrophosphoryl-undecaprenol N-acetylglucosamine transferase, EC 2.4.1.227
   Undecaprenyl-diphospho-N-acetylmuramoyl-L-alanyl-gamma-D-glutamyl-L-lysyl-D-alanyl-D-alanine + UDP-N-acetyl-alpha-D-glucosamine(2-) → proton + Undecaprenyl-diphospho-N-acetylmuramoyl-(N-acetylglucosamine)-L-alanyl-gamma-D-glutamyl-L-lysyl-D-alanyl-D-alanine + UDP  (cytoplasm)
   Genes: B476_RS0122515 or WP_014603573.1

26. glutamine synthetase (uaaGgla), EC 6.3.1.2
   ATP + Ammonium + Undecaprenyl-diphospho-N-acetylmuramoyl-(N-acetylglucosamine)-L-alanyl-gamma-D-glutamyl-L-lysyl-D-alanyl-D-alanine → ADP + proton + hydrogenphosphate + Undecaprenyl-diphospho-N-acetylmuramoyl-(N-acetylglucosamine)-L-alanyl-D-isoglutaminyl-L-lysyl-D-alanyl-D-alanine  (cytoplasm)
   Genes: B476_RS0110085

27. phospho-N-acetylmuramoyl-pentapeptide-transferase (meso-2,6-diaminopimelate), EC 2.7.8.13
   Undecaprenyl phosphate + UDP-N-acetylmuramoyl-L-alanyl-D-glutamyl-meso-2,6-diaminopimeloyl-D-alanyl-D-alanine → Undecaprenyl-diphospho-N-acetylmuramoyl-L-alanyl-D-glutamyl-meso-2,6-diaminopimeloyl-D-alanyl-D-alanine + UMP  (cytoplasm)
   Genes: WP_003094129.1 or B476_RS0122530

28. UDP-N-acetylglucosamine-N-acetylmuramyl-(pentapeptide)pyrophosphoryl-undecaprenol N-acetylglucosamine transferase, EC 2.4.1.227
   UDP-N-acetyl-alpha-D-glucosamine(2-) + Undecaprenyl-diphospho-N-acetylmuramoyl-L-alanyl-D-glutamyl-meso-2,6-diaminopimeloyl-D-alanyl-D-alanine → proton + Undecaprenyl-diphospho-N-acetylmuramoyl-(N-acetylglucosamine)-L-ala-D-glu-meso-2,6-diaminopimeloyl-D-ala-D-ala + UDP  (cytoplasm)
   Genes: B476_RS0122515 or WP_014603573.1

29. glutamine synthetase (uaagmda), EC 6.3.1.2
   ATP + Ammonium + Undecaprenyl-diphospho-N-acetylmuramoyl-(N-acetylglucosamine)-L-ala-D-glu-meso-2,6-diaminopimeloyl-D-ala-D-ala → ADP + proton + hydrogenphosphate + Undecaprenyl-diphospho-N-acetylmuramoyl-(N-acetylglucosamine)-L-alanyl-D-glutaminyl-meso-2,6-diaminopimeloyl-D-alanyl-D-alanine  (cytoplasm)
   Genes: B476_RS0110085

30. Peptidoglycan subunit synthesis
   Peptidoglycan polymer (n-1 subunits) + proton + Undecaprenyl-diphospho-N-acetylmuramoyl-(N-acetylglucosamine)-L-ala-D-glu-meso-2,6-diaminopimeloyl-D-ala-D-ala → Peptidoglycan polymer (n subunits) + Carbon dioxide + Undecaprenyl diphosphate  (cytoplasm)
   Genes: B476_RS0102320 or B476_RS0118625

31. undecaprenyl-diphosphatase, EC 3.6.1.27
   Water + Undecaprenyl diphosphate → proton + hydrogenphosphate + Undecaprenyl phosphate  (cytoplasm)
   Genes: B476_RS0106370 or WP_003088326.1

32. Teichoic acid glucose substituted export
   Peptidoglycan polymer (n-1 subunits) + Prenol-45n teichoic acid-glucose substituted ⇌ glycerol teichoic acid (n=45), linked, glucose substituted + Undecaprenyl phosphate  (cytoplasm)
   Genes: unknown gene and B476_RS0102945

33. Teichoic acid unsubstituted export
   Peptidoglycan polymer (n-1 subunits) + Prenol-45n teichoic acid ⇌ glycerol teichoic acid (n=45), linked, unsubstituted + Undecaprenyl phosphate  (cytoplasm)
   Genes: B476_RS0102945 and unknown gene

34. UDP-N-acetylenolpyruvoylglucosamine reductase, EC 1.1.1.158
   proton + Nicotinamide adenine dinucleotide phosphate - reduced + UDP-N-acetyl-3-O-(1-carboxyvinyl)-D-glucosamine → Nicotinamide adenine dinucleotide phosphate + UDP-N-acetylmuramate  (cytoplasm)
   Genes: B476_RS0117450 or WP_019485499.1

35. UDP-N-acetylmuramoyl-L-alanine synthetase, EC 6.3.2.8
   L-alanine + ATP + UDP-N-acetylmuramate → ADP + proton + hydrogenphosphate + UDP-N-acetylmuramoyl-L-alanine  (cytoplasm)
   Genes: B476_RS0122510 or WP_003129110.1

36. UDP-N-acetylmuramoyl-L-alanyl-D-glutamate synthetase, EC 6.3.2.9
   ATP + D-Glutamate + UDP-N-acetylmuramoyl-L-alanine → ADP + proton + hydrogenphosphate + UDP-N-acetylmuramoyl-L-alanyl-D-glutamate  (cytoplasm)
   Genes: WP_003103104.1 or B476_RS0122525

37. UDP-N-acetylmuramoyl-L-alanyl-D-glutamate:L-lysine ligase
   ATP + L-lysine + UDP-N-acetylmuramoyl-L-alanyl-D-glutamate ⇌ ADP + proton + hydrogenphosphate + UDP-N-acetylmuramoyl-L-alanyl-alpha-D-glutamyl-L-lysine  (cytoplasm)
   Genes: B476_RS0110200 or WP_015503821.1

38. UDP-N-acetylmuramoyl-L-alanyl-D-glutamyl-meso-2,6-diaminopimelate synthetase, EC 6.3.2.13
   meso-2,6-Diaminoheptanedioate + ATP + UDP-N-acetylmuramoyl-L-alanyl-D-glutamate → ADP + proton + hydrogenphosphate + UDP-N-acetylmuramoyl-L-alanyl-D-gamma-glutamyl-meso-2,6-diaminopimelate  (cytoplasm)
   Genes: B476_RS0122540

39. UDP-N-acetylmuramoyl-L-alanyl-D-glutamyl-meso-2,6-diaminopimeloyl-D-alanyl-D-alanine synthetase, EC 6.3.2.15
   D-Alanyl-D-alanine + ATP + UDP-N-acetylmuramoyl-L-alanyl-D-gamma-glutamyl-meso-2,6-diaminopimelate → ADP + proton + hydrogenphosphate + UDP-N-acetylmuramoyl-L-alanyl-D-glutamyl-meso-2,6-diaminopimeloyl-D-alanyl-D-alanine  (cytoplasm)

40. Undecaprenyl diphosphate synthase, EC 2.5.1.31
   Farnesyl diphosphate + 8 Isopentenyl diphosphate → 8 Diphosphate + Undecaprenyl diphosphate  (cytoplasm)
   Genes: B476_RS0104080

41. URFGTT, EC 2.1.1.-
   2-Octaprenyl-6-methoxy-1,4-benzoquinone + S-Adenosyl-L-methionine → 2-Octaprenyl-3-methyl-6-methoxy-1,4-benzoquinone + S-Adenosyl-L-homocysteine + proton  (cytoplasm)
   Genes: 1214916.3.5591_13.peg

Genes: B476_RS0108725, B476_RS0125725, B476_RS0125660, B476_RS0102665, WP_019485978.1, WP_014603519.1, B476_RS0110200, WP_015503821.1, B476_RS0122530, WP_003094129.1, B476_RS0117105, B476_RS0117100, WP_003110520.1, B476_RS0119365, B476_RS0103215, WP_019484498.1, WP_003090442.1, WP_019484497.1, B476_RS0119455, WP_019485634.1, 1214916.3.2423_5_4.peg, B476_RS0110085, B476_RS0103975, WP_003085061.1, B476_RS0131355, B476_RS0116860, B476_RS0102320, B476_RS0118625, 1214916.3.5935_3.peg, B476_RS0135710, B476_RS0120935, B476_RS0121860, WP_009314461.1, B476_RS0102945, B476_RS0122540, B476_RS0122515, WP_014603573.1, WP_003103104.1, B476_RS0122525, B476_RS0122510, WP_003129110.1, B476_RS0117450, WP_019485499.1, B476_RS0106370, WP_003088326.1, B476_RS0104080, 1214916.3.5591_13.peg

Subsystem: Cell wall biosynthesis